One subsystem of KBase model GCF_000143145.1, a genome-scale metabolic model of Hyphomicrobium denitrificans ATCC 51888: 6 reactions and 6 genes.
The model file names no subsystems; reactions are grouped by the subsystem or pathway that their identifiers have in BiGG, VMH, KEGG or MetaCyc, so a group may be only a fragment of its pathway.

1. phosphate:oxaloacetate carboxy-lyase (adding phosphate;phosphoenolpyruvate-forming), EC 4.1.1.31
   Phosphate + Oxaloacetate + H+ <=> H2O + CO2 + Phosphoenolpyruvate  (cytosol)
   Genes: HDEN_RS15575

2. ATP:pyruvate,phosphate phosphotransferase, EC 2.7.9.1
   ATP + Phosphate + Pyruvate <=> PPi + AMP + Phosphoenolpyruvate + 2 H+  (cytosol)
   Genes: HDEN_RS09870

3. (S)-Lactaldehyde:NADP+ oxidoreductase, EC 1.1.1.283, 1.2.1.49
   NADP + L-Lactaldehyde <=> NADPH + H+ + 2-Oxopropanal  (cytosol)
   Genes: HDEN_RS05150

4. (R)-S-Lactoylglutathione methylglyoxal-lyase (isomerizing), EC 4.4.1.5
   (R)-S-Lactoylglutathione <=> GSH + 2-Oxopropanal  (cytosol)
   Genes: HDEN_RS16630

5. (S)-Lactate:ferricytochrome-c 2-oxidoreductase, EC 1.1.2.3
   2 Cytochrome c3+ + L-Lactate <=> Pyruvate + 2 H+ + 2 Cytochrome c2+  (cytosol)
   Genes: HDEN_RS09000

6. (R)-S-Lactoylglutathione hydrolase, EC 3.1.2.6
   H2O + (R)-S-Lactoylglutathione => GSH + H+ + D-Lactate  (cytosol)
   Genes: HDEN_RS13680

Genes: HDEN_RS15575, HDEN_RS05150, HDEN_RS09000, HDEN_RS09870, HDEN_RS13680, HDEN_RS16630

Subsystem: Pyruvate metabolism